Cardiolipin Biosynthesis CL(13:0/14:0/18:2(9Z,11Z)/22:0) (SMP0225606)

Organism: Homo sapiens
Category: Metabolite Pathway / Metabolic

Summary:
Cardiolipin (CL) is an important component of the inner mitochondrial membrane where it constitutes about 20% of the total lipid composition. It is essential for the optimal function of numerous enzymes that are involved in mitochondrial energy metabolism (Wikipedia). Cardiolipin biosynthesis occurs mainly in the mitochondria, but there also exists an alternative synthesis route for CDP-diacylglycerol that takes place in the endoplasmic reticulum. This second route may supplement this pathway. All membrane-localized enzymes are coloured dark green in the image. First, dihydroxyacetone phosphate (or glycerone phosphate) from glycolysis is used by the cytosolic enzyme glycerol-3-phosphate dehydrogenase [NAD(+)] to synthesize sn-glycerol 3-phosphate. Second, the mitochondrial outer membrane enzyme glycerol-3-phosphate acyltransferase esterifies an acyl-group to the sn-1 position of sn-glycerol 3-phosphate to form 1-acyl-sn-glycerol 3-phosphate (lysophosphatidic acid or LPA). Third, the enzyme 1-acyl-sn-glycerol-3-phosphate acyltransferase converts LPA into phosphatidic acid (PA or 1,2-diacyl-sn-glycerol 3-phosphate) by esterifying an acyl-group to the sn-2 position of the glycerol backbone. PA is then transferred to the inner mitochondrial membrane to continue cardiolipin synthesis. Fourth, magnesium-dependent phosphatidate cytidylyltransferase catalyzes the conversion of PA into CDP-diacylglycerol. Fifth, CDP-diacylglycerol--glycerol-3-phosphate 3-phosphatidyltransferase synthesizes phosphatidylglycerophosphate (PGP). Sixth, phosphatidylglycerophosphatase and protein-tyrosine phosphatase dephosphorylates PGP to form phosphatidylglycerol (PG). Last, cardiolipin synthase catalyzes the synthesis of cardiolipin by transferring a phosphatidyl group from a second CDP-diacylglycerol to PG. It requires a divalent metal cation cofactor.

References:
PMID 16678169, PMID 21173190, PMID 22409430, PMID 18238778, PMID 16460752, PMID 24549054, PMID 7772607, PMID 14702039, PMID 17974005